AGORA2 Streptococcus lutetiensis 033: genome-scale metabolic model of Streptococcus lutetiensis 033 (version 2.01)
AGORA2 reconstructs the metabolism of human-associated microbes: drafts from KBase/ModelSEED refined with the DEMETER pipeline (Heinken et al. 2023, PMID 36658342).

The model has 1086 reactions, 980 metabolites and 584 genes. Metabolites by compartment: cytosol 862, extracellular space 118.

Subsystems (reactions, genes):
- Transport, extracellular: 129, 94
- Exchange/demand reaction: 129, 116
- Glycerophospholipid metabolism: 122, 14
- Fatty acid synthesis: 99, 5
- Cell wall biosynthesis: 59, 24
- Nucleotide interconversion: 52, 28
- Glycolysis/gluconeogenesis: 30, 34
- Folate metabolism: 24, 17
- Pyrimidine synthesis: 24, 17
- Methionine and cysteine metabolism: 22, 20
- Valine, leucine, and isoleucine metabolism: 20, 10
- Arginine and proline metabolism: 19, 21
- Peptide metabolism: 18, 2
- Starch and sucrose metabolism: 15, 7
- NAD metabolism: 15, 12
- Histidine metabolism: 15, 15
- Pyruvate metabolism: 14, 15
- Glycine, serine, alanine, and threonine metabolism: 13, 14
- Aminosugar metabolism: 12, 13
- CoA synthesis: 11, 9
- Citric acid cycle: 11, 10
- Purine synthesis: 11, 10
- Vitamin B2 metabolism: 11, 9
- Phenylalanine metabolism: 11, 12
- Galactose metabolism: 10, 12
- Pentose phosphate pathway: 10, 16
- Vitamin B6 metabolism: 9, 9
- Purine catabolism: 9, 7
- Fructose and mannose metabolism: 9, 9
- Lysine metabolism: 8, 6
- Tryptophan metabolism: 8, 6
- Alanine and aspartate metabolism: 8, 13
- Propanoate metabolism: 7, 8
- Vitamin B12 metabolism: 7, 1
- Terpenoid backbone biosynthesis: 7, 2
- Pyrimidine catabolism: 7, 6
- Tyrosine metabolism: 6, 12
- Urea cycle: 6, 5
- Squalene and cholesterol synthesis: 6, 7
- Thiamine metabolism: 6, 6
- Butanoate metabolism: 5, 7
- Pentose and glucuronate interconversions: 5, 5
- Nucleotide salvage pathway: 4, 4
- Glutathione metabolism: 4, 4
- Reactions with no subsystem: 4, 10
- Plant polysaccharide degradation: 4, 1
- Glutamate metabolism: 4, 5
- Unassigned: 4, 4
- Tetrahydrobiopterin metabolism: 3, 3
- Glyoxylate and dicarboxylate metabolism: 3, 4
- Lipopolysaccharide biosynthesis: 3, 3
- Inositol phosphate metabolism: 3, 1
- Benzoate degradation: 2, 3
- Fatty acid oxidation: 2, 3
- Biotin metabolism: 2, 3
- Cholesterol metabolism: 2, 1
- Nucleotide sugar metabolism: 2, 4
- Miscellaneous: 2, 2
- ROS detoxification: 2, 2
- Sulfur metabolism: 2, 4
- Beta-alanine metabolism: 1, 1
- Aminobenzoate degradation: 1, 1
- Ascorbate and aldarate metabolism: 1, 3
- tRNA Charging: 1, 1
- Biosynthesis of siderophore group nonribosomal peptides: 1, 1
- O-glycan degradation: 1, 2
- Ubiquinone and other terpenoid-quinone biosynthesis: 1, 1
- Nitrogen metabolism: 1, 1
- Oxidative phosphorylation: 1, 1
- Vitamin A metabolism: 1, 1
- Lipoate metabolism: 1, 1
- Carbon fixation in photosynthetic organisms: 1, 1
- Selenoamino acid metabolism: 1, 1
- CoA catabolism: 1, 1
- Bile acid synthesis: 1, 1

Biomass reaction biomass099: 0.0079397 10-Formyltetrahydrofolate + 0.0079397 2-Demethylmenaquinone 8 + 0.0079397 5-Methyltetrahydrofolate + 0.0079397 acyl carrier protein + 0.0018061 Peptidoglycan polymer (n subunits) + 0.0079397 Adenosylcobalamin + 0.0018061 Anteisoheptadecanoyllipoteichoic acid (n=24), linked, unsubstituted + 0.0018061 Anteisoheptadecanoyllipoteichoic acid (n=24), linked, N-acetyl-D-glucosamine + 0.0018061 Anteisoheptadecanoyllipoteichoic acid (n=24), linked, D-alanine substituted + 0.0018061 Anteisoheptadecanoyllipoteichoic acid (n=24), linked, glucose substituted + 0.26756 L-alanine + 0.0079397 S-Adenosyl-L-methionine + 0.1934 L-arginine + 0.14833 L-asparagine + 0.14833 L-aspartate + 41.2914 ATP + 0.0079397 calcium(2+) + 0.0079397 Chloride + 0.0085871 cardiolipin (tetraoctadecanoyl, n-C18:0) + 0.0085871 cardiolipin (14-methyl-hexadecanoyl, anteiso-C17) + 0.0085871 cardiolipin (15-methyl-hexadecanoyl, iso-C17) + 0.0079397 Coenzyme A + 0.0079397 Co2+ + 0.026124 CTP + 0.0079397 Cu2+ + 0.056954 L-cysteine + 0.016749 dATP + 0.010128 dCTP + 0.010128 dGTP + DNA replication + 0.016749 dTTP + 0.0079397 Flavin adenine dinucleotide oxidized + 0.0079397 Fe2+ + 0.0079397 Fe3+ + 0.26101 L-glutamine + 0.26101 L-glutamate + 0.40933 Glycine + 0.0018061 glycerol teichoic acid (n=45), linked, unsubstituted + 0.0018061 glycerol teichoic acid (n=45), linked, D-ala substituted + 0.0018061 glycerol teichoic acid (n=45), linked, glucose substituted + 0.0079397 Reduced glutathione + 0.042403 GTP + 41.257 proton + 0.081948 L-histidine + 0.0018061 Isoheptadecanoyllipoteichoic acid (n=24), linked, unsubstituted + 0.0018061 Isoheptadecanoyllipoteichoic acid (n=24), linked, N-acetyl-D-glucosamine + 0.0018061 Isoheptadecanoyllipoteichoic acid (n=24), linked, D-alanine substituted + 0.0018061 Isoheptadecanoyllipoteichoic acid (n=24), linked, glucose substituted + 0.27043 L-isoleucine + 0.0079397 potassium + 0.34746 L-leucine + 0.3237 L-lysine + 0.1135 L-methionine + 0.0079397 magnesium + 0.0079397 Mn2+ + 0.0079397 Menaquinone 8 + 0.0079397 Nicotinamide adenine dinucleotide + 0.0079397 Nicotinamide adenine dinucleotide phosphate + 0.0085871 phosphatidylethanolamine (dioctadecanoyl, n-C18:0) + 0.0085871 Phosphatidylethanolamine (14-methyl-hexadecanoyl, anteiso-C17) + 0.0085871 Phosphatidylethanolamine (15-methyl-hexadecanoyl, iso-C17) + 0.0085871 Phosphatidylglycerol (dioctadecanoyl, n-C18:0) + 0.0085871 Phosphatidylglycerol (14-methyl-hexadecanoyl, anteiso-C17) + 0.0085871 Phosphatidylglycerol (15-methyl-hexadecanoyl, iso-C17) + 0.17619 L-phenylalanine + 0.0079397 Protoheme + 0.16103 L-proline + Protein biosynthesis + 0.0079397 Putrescine + 0.0079397 Pyridoxal 5-phosphate + 0.0079397 Ubiquinone-8 + 0.0079397 Riboflavin + RNA transcription + 0.21675 L-serine + 0.0079397 Siroheme + 0.0079397 sulfate + 0.0079397 Spermidine + 0.0018061 Stearoyllipoteichoic acid (n=24), linked, unsubstituted + 0.0018061 Stearoyllipoteichoic acid (n=24), linked, N-acetyl-D-glucosamine + 0.0018061 Stearoyllipoteichoic acid (n=24), linked, D-alanine substituted + 0.0018061 Stearoyllipoteichoic acid (n=24), linked, glucose substituted + 0.0018061 minor teichoic acid (acetylgalactosamine glucose phosphate, n=30) + 0.0079397 5,6,7,8-Tetrahydrofolate + 0.0079397 Thiamine diphosphate + 0.18684 L-threonine + 0.054496 L-tryptophan + 0.11104 L-tyrosine + 0.0018061 Undecaprenyl diphosphate + 0.001806 UDP-D-glucuronate + 0.028225 UTP + 0.30772 L-valine + 0.0079397 Zinc => 0.0072242 Peptidoglycan polymer (n-1 subunits) + 41.257 ADP + 0.0079397 apoprotein + Produced biomass + 0.0079397 Cobinamide + 0.0079397 5,6-Dimethylbenzimidazole + 45.354 Water + 41.2491 hydrogenphosphate + 0.1849 Diphosphate